One subsystem of AGORA2 Acinetobacter baumannii AB TG27339, a genome-scale metabolic model of Acinetobacter baumannii AB TG27339, version 2.01: 13 reactions and 7 genes.

1. Cobinamide adenyltransferase, EC 2.5.1.17
   ATP + Cobinamide + H+ <=> Adenosyl cobinamide + triphosphate(5-)  (cytosol)

2. Adenosyl cobinamide kinase, EC 2.7.1.156
   Adenosyl cobinamide + ATP => Adenosyl cobinamide phosphate + ADP + H+  (cytosol)
   Genes: B784_RS0118055

3. Adenosyl cobinamide phosphate guanyltransferase, EC 2.7.1.156
   Adenosyl cobinamide phosphate + GTP + H+ => Adenosine-GDP-cobinamide + Diphosphate  (cytosol)
   Genes: 1221287.3.3522_35.peg

4. Adenosylcobalamin 5-phosphate synthase, EC 3.1.3.73
   Adenosine-GDP-cobinamide + N1-(alpha-D-ribosyl)-5,6-dimethylbenzimidazole => Adenosylcobalamin + GMP + H+  (cytosol)
   Genes: 1221287.3.3526_38.peg

5. Adenosyl cobinamide kinase (GTP), EC 2.7.1.156
   Adenosyl cobinamide + GTP => Adenosyl cobinamide phosphate + GDP + H+  (cytosol)
   Genes: B784_RS0118055

6. Oxygen Independent coproporphyrinogen-III oxidase, EC 1.3.99.22
   2 S-Adenosyl-L-methionine + Coproporphyrinogen III => 2 CO2 + 2 5-Deoxyadenosine + 2 L-methionine + Protoporphyrinogen IX  (cytosol)

7. protoporphyrinogen oxidase (anaerobic), EC 1.3.3.4
   3 Fumarate + Protoporphyrinogen IX => Protoporphyrin + 3 Succinate  (cytosol)

8. cob(I)yrinic acid a,c-diamide adenosyltransferase, EC 2.5.1.17
   ATP + Cob(I)yrinate a,c diamide + H+ => Adenosyl cobyrinate diamide + triphosphate(5-)  (cytosol)
   Genes: 1221287.3.1937_30.peg

9. alpha-ribazole 5-phosphate phosphatase, EC 3.1.3.-
   N1-(5-Phospho-alpha-D-ribosyl)-5,6-dimethylbenzimidazole + H2O => phosphate + N1-(alpha-D-ribosyl)-5,6-dimethylbenzimidazole  (cytosol)
   Genes: B784_RS0118065

10. S adenosyl L methionine uroporphyrinogen III C methyltransferase
   S-Adenosyl-L-methionine + Uroporphyrinogen III <=> S-Adenosyl-L-homocysteine + H+ + Precorrin 1  (cytosol)
   Genes: B784_RS0110735

11. S adenosyl L methionine precorrin 1 C methyltransferase
   S-Adenosyl-L-methionine + Precorrin 1 <=> S-Adenosyl-L-homocysteine + dihydrosirohydrochlorin  (cytosol)
   Genes: B784_RS0110735

12. sirohydrochlorin dehydrogenase (NAD), EC 1.3.1.76, 2.1.1.107
   dihydrosirohydrochlorin + NAD+ => H+ + NADH + sirohydrochlorin  (cytosol)
   Genes: 1221287.3.2086_1_2.peg or 1221287.3.2086_1_2.peg

13. sirohydrochlorin ferrochelatase, EC 2.1.1.107, 1.3.1.76, 4.99.1.4
   Fe2+ + sirohydrochlorin => 3 H+ + Siroheme  (cytosol)
   Genes: B784_RS0110735

Subsystem: Vitamin B12 metabolism